One subsystem of Path2Models BMID000000140518, a genome-scale metabolic model of Escherichia coli O8 (strain IAI1): 3 reactions and 3 genes.
The model assigns no subsystems; reactions are grouped by the KEGG pathway of their KEGG reaction, so a group may be only a fragment of its pathway. Arrows are two-way because the pipeline did not curate directions.

1. retinol:NAD+ oxidoreductase, EC 1.1.1.1, 1.1.1.105
   H(+) + NADH(2-) + retinal <-> all-trans-retinol + NAD(+)  (intracellular)
   Genes: ECIAI1_0357 or ECIAI1_1482

2. retinol: NADP+ oxidoreductase, EC 1.1.1.-, 1.1.1.105, 1.1.1.300
   H(+) + retinal + NADPH <-> all-trans-retinol + NADP(+)  (intracellular)
   Genes: ECIAI1_0357 or ECIAI1_1482

3. retinyl-palmitate palmitohydrolase, EC 3.1.1.-, 3.1.1.1, 3.1.1.13, 3.1.1.21, 3.1.1.3, 3.1.1.64
   H2O + all-trans-retinyl palmitate <-> H(+) + palmitate + all-trans-retinol  (intracellular)
   Genes: MetaCyc_GJ84_3589_MONOMER

Genes: ECIAI1_0357, ECIAI1_1482, MetaCyc_GJ84_3589_MONOMER

Subsystem: Retinol metabolism